Imatm1 (ssbio/Alveolar-Macrophage): Folate metabolism
Organism: Homo sapiens
12 reactions and 9 genes.

1. 5,10-Methenyltetrahydrofolate 5-hydrolase (decyclizing) (MAR04505), EC 3.5.4.9
   10-formyl-THF + H+ <-> 5,10-methenyl-THF + H2O  (mitochondria)
   Genes: MTHFD2 or MTHFD1L or MTHFD2L
   Evidence: PMID 12937168, 16171773, 3053686

2. 5,10-methylenetetrahydrofolate:NAD+ oxidoreductase (MAR04440), EC 1.5.1.15
   5,10-methenyl-THF + NADH <-> 5,10-methylene-THF + NAD+  (mitochondria)
   Genes: MTHFD2 or MTHFD2L
   Evidence: PMID 12024029, 1392622, 16171773, 3258307, 8218174

3. 5,10-methylenetetrahydrofolate:NADP+ oxidoreductase (MAR04444), EC 1.5.1.5
   5,10-methenyl-THF + NADPH <-> 5,10-methylene-THF + NADP+  (mitochondria)
   Genes: MTHFD2 or MTHFD1 or MTHFD1L
   Evidence: PMID 12937168, 14597174, 15033905, 16171773, 23838, 3053686, 8218174

4. dihydrofolate:NAD+ oxidoreductase (MAR04654), EC 1.5.1.3
   folate + NADH <-> dihydrofolate + NAD+  (cytosol)
   Genes: DHFR2 or DHFR
   Evidence: PMID 15153070, 1631094, 6882460

5. 5,6,7,8-tetrahydrofolate:NAD+ oxidoreductase (MAR04332), EC 1.5.1.3
   dihydrofolate + H+ + NADH <-> NAD+ + THF  (cytosol)
   Genes: DHFR2 or DHFR
   Evidence: PMID 15153070, 1631094, 6882460

6. MAR03972
   formaldehyde + THF -> 5,10-methylene-THF + H2O  (cytosol)

7. 5,6,7,8-tetrahydrofolate:NADP+ oxidoreductase (MAR04333), EC 1.5.1.3
   dihydrofolate + H+ + NADPH <-> NADP+ + THF  (cytosol)
   Genes: DHFR2 or DHFR
   Evidence: PMID 15153070, 16171773, 1631094, 6882460, 962851

8. dihydrofolate:NADP+ oxidoreductase (MAR04655), EC 1.5.1.3
   folate + NADPH <-> dihydrofolate + NADP+  (cytosol)
   Genes: DHFR2 or DHFR
   Evidence: PMID 15153070, 16171773, 1631094, 4396284, 6882460, 962851

9. dihydrofolate:NADP+ oxidoreductase (MAR04656), EC 1.5.1.3
   folate + NADPH -> dihydrofolate + NADP+  (mitochondria)
   Genes: DHFR2 or DHFR
   Evidence: PMID 15153070, 16171773, 1631094, 4396284, 6882460, 962851

10. 5,6,7,8-tetrahydrofolate:NADP+ oxidoreductase (MAR04335), EC 1.5.1.3
   dihydrofolate + H+ + NADPH <-> NADP+ + THF  (mitochondria)
   Genes: DHFR2 or DHFR
   Evidence: PMID 15153070, 16171773, 1631094, 6882460, 962851

11. MAR08141, EC 3.4.19.9
   H2O + heptaglutamyl-folate(THF) -> glutamate + hexaglutamyl-folate(THF)  (extracellular)
   Genes: GGH

12. formate:NAD+ oxidoreductase (MAR08758), EC 1.5.1.6
   formate + NAD+ -> CO2 + NADH  (cytosol)
   Genes: ALDH1L2 or ALDH1L1

Genes: DHFR2, DHFR, MTHFD2, MTHFD2L, MTHFD1, MTHFD1L, GGH, ALDH1L2, ALDH1L1